Generated by homology with MetaCyc database (JunGeng/Microbiota-D3), a genome-scale metabolic model of Coprococcus eutactus ATCC 27759: subsystems with one or two reactions (part 2 of 4)

1. methylglyoxal reductase
   methylglyoxal + NADPH + H+ -> acetol + NADP+  (system)
   Genes: NQ536_RS13295
Subsystem: detoxification of reactive carbonyls in chloroplasts

1. methylglyoxal reductase
   methylglyoxal + NADPH + H+ -> acetol + NADP+  (system)
   Genes: NQ536_RS13295
Subsystem: methylglyoxal degradation III

1. geranylgeranyl pyrophosphate synthase;geranylgeranyl diohosphate synthase;geranylgeranyl diphosphate synthase;omega,E,E,E-geranyl-geranyl diphosphate synthase;farnesyltranstransferase;fusicoccadiene synthase, EC 2.5.1.29
   isopentenyl diphosphate + (2E,6E)-farnesyl diphosphate -> geranylgeranyl diphosphate + diphosphate  (system)
   Genes: WP_044997682.1
Subsystem: brassicicene C biosynthesis

1. geranylgeranyl pyrophosphate synthase;geranylgeranyl diohosphate synthase;geranylgeranyl diphosphate synthase;omega,E,E,E-geranyl-geranyl diphosphate synthase;farnesyltranstransferase;fusicoccadiene synthase, EC 2.5.1.29
   isopentenyl diphosphate + (2E,6E)-farnesyl diphosphate -> geranylgeranyl diphosphate + diphosphate  (system)
   Genes: WP_044997682.1
Subsystem: fusicoccin A biosynthesis

1. geranylgeranyl pyrophosphate synthase;geranylgeranyl diohosphate synthase;geranylgeranyl diphosphate synthase;omega,E,E,E-geranyl-geranyl diphosphate synthase;farnesyltranstransferase;fusicoccadiene synthase, EC 2.5.1.29
   isopentenyl diphosphate + (2E,6E)-farnesyl diphosphate -> geranylgeranyl diphosphate + diphosphate  (system)
   Genes: WP_044997682.1
Subsystem: geranylgeranyl diphosphate biosynthesis

1. geranylgeranyl pyrophosphate synthase;geranylgeranyl diohosphate synthase;geranylgeranyl diphosphate synthase;omega,E,E,E-geranyl-geranyl diphosphate synthase;farnesyltranstransferase;fusicoccadiene synthase, EC 2.5.1.29
   isopentenyl diphosphate + (2E,6E)-farnesyl diphosphate -> geranylgeranyl diphosphate + diphosphate  (system)
   Genes: WP_044997682.1
Subsystem: ophiobolin F biosynthesis

1. geranylgeranyl pyrophosphate synthase;geranylgeranyl diohosphate synthase;geranylgeranyl diphosphate synthase;omega,E,E,E-geranyl-geranyl diphosphate synthase;farnesyltranstransferase;fusicoccadiene synthase, EC 2.5.1.29
   isopentenyl diphosphate + (2E,6E)-farnesyl diphosphate -> geranylgeranyl diphosphate + diphosphate  (system)
   Genes: WP_044997682.1
Subsystem: paspaline biosynthesis

1. geranylgeranyl pyrophosphate synthase;geranylgeranyl diohosphate synthase;geranylgeranyl diphosphate synthase;omega,E,E,E-geranyl-geranyl diphosphate synthase;farnesyltranstransferase;fusicoccadiene synthase, EC 2.5.1.29
   isopentenyl diphosphate + (2E,6E)-farnesyl diphosphate -> geranylgeranyl diphosphate + diphosphate  (system)
   Genes: WP_044997682.1
Subsystem: plaunotol biosynthesis

1. riboflavin kinase, EC 2.7.1.26
   ATP + riboflavin -> ADP + FMN + H+  (system)
   Genes: NQ536_RS05825
2. FAD synthetase;FMN adenylyltransferase, EC 2.7.7.2
   ATP + FMN + H+ -> FAD + diphosphate  (system)
   Genes: NQ536_RS05825
Subsystem: flavin biosynthesis IV (mammalian)

1. cysteine desulfurase;L-cysteine:[protein cysteine] sulfurtransferase
   L-cysteine + -Cys- -> L-alanine + C15812  (system)
   Genes: nifS or NQ536_RS04755
Subsystem: L-alanine biosynthesis III

1. cysteine desulfurase;L-cysteine:[protein cysteine] sulfurtransferase
   L-cysteine + -Cys- -> L-alanine + C15812  (system)
   Genes: nifS or NQ536_RS04755
Subsystem: tRNA-uridine 2-thiolation (mammalian mitochondria)

1. cysteine desulfurase;L-cysteine:[protein cysteine] sulfurtransferase
   L-cysteine + -Cys- -> L-alanine + C15812  (system)
   Genes: nifS or NQ536_RS04755
Subsystem: tRNA-uridine 2-thiolation (thermophilic bacteria)

1. allose-6-phosphate isomerase
   aldehydo-D-allose 6-phosphate <-> D-allulose 6-phosphate  (system)
   Genes: rpiB
Subsystem: D-allose degradation

1. 1-deoxy-D-xylulose-5-phosphate synthase;1-deoxy-D-xylulose 5-phosphate synthase;1-deoxyxylulose-5-phosphate synthase, EC 2.2.1.7
   D-glyceraldehyde 3-phosphate + H+ + pyruvate -> CO2 + 1-deoxy-D-xylulose 5-phosphate  (system)
   Genes: dxs or NQ536_RS10095 or NQ536_RS12565
Subsystem: pyridoxal 5'-phosphate biosynthesis I

1. dUTP diphosphatase;dUTP pyrophosphohydrolase;deoxyuridine 5'-triphosphate nucleotidohydrolase;deoxyuridine triphosphatase, EC 3.6.1.23, 3.6.1.9
   dUTP + H2O -> dUMP + diphosphate + H+  (system)
   Genes: dut
Subsystem: pyrimidine deoxyribonucleotides dephosphorylation

1. glucose-1-phosphate thymidylyltransferase;dTDP-glucose pyrophosphorylase, EC 2.7.7.24
   alpha-D-glucopyranose 1-phosphate + H+ + dTTP -> dTDP-alpha-D-glucose + diphosphate  (system)
   Genes: rfbA
2. dTDP-glucose 4,6-dehydratase;dTDP-D-glucose 4,6-dehydratase;dTDP-glucose-4,6-dehydratase, EC 4.2.1.46
   dTDP-alpha-D-glucose -> dTDP-4-dehydro-6-deoxy-alpha-D-glucopyranose + H2O  (system)
   Genes: rfbB
Subsystem: dTDP-3-acetamido-3,6-dideoxy-alpha-D-glucose biosynthesis

1. glucose-1-phosphate thymidylyltransferase;dTDP-glucose pyrophosphorylase, EC 2.7.7.24
   alpha-D-glucopyranose 1-phosphate + H+ + dTTP -> dTDP-alpha-D-glucose + diphosphate  (system)
   Genes: rfbA
2. dTDP-glucose 4,6-dehydratase;dTDP-D-glucose 4,6-dehydratase;dTDP-glucose-4,6-dehydratase, EC 4.2.1.46
   dTDP-alpha-D-glucose -> dTDP-4-dehydro-6-deoxy-alpha-D-glucopyranose + H2O  (system)
   Genes: rfbB
Subsystem: dTDP-3-acetamido-alpha-D-fucose biosynthesis

1. glucose-1-phosphate thymidylyltransferase;dTDP-glucose pyrophosphorylase, EC 2.7.7.24
   alpha-D-glucopyranose 1-phosphate + H+ + dTTP -> dTDP-alpha-D-glucose + diphosphate  (system)
   Genes: rfbA
2. dTDP-glucose 4,6-dehydratase;dTDP-D-glucose 4,6-dehydratase;dTDP-glucose-4,6-dehydratase, EC 4.2.1.46
   dTDP-alpha-D-glucose -> dTDP-4-dehydro-6-deoxy-alpha-D-glucopyranose + H2O  (system)
   Genes: rfbB
Subsystem: dTDP-6-deoxy-alpha-D-allose biosynthesis

1. glucose-1-phosphate thymidylyltransferase;dTDP-glucose pyrophosphorylase, EC 2.7.7.24
   alpha-D-glucopyranose 1-phosphate + H+ + dTTP -> dTDP-alpha-D-glucose + diphosphate  (system)
   Genes: rfbA
2. dTDP-glucose 4,6-dehydratase;dTDP-D-glucose 4,6-dehydratase;dTDP-glucose-4,6-dehydratase, EC 4.2.1.46
   dTDP-alpha-D-glucose -> dTDP-4-dehydro-6-deoxy-alpha-D-glucopyranose + H2O  (system)
   Genes: rfbB
Subsystem: dTDP-D-beta-fucofuranose biosynthesis

1. glucose-1-phosphate thymidylyltransferase;dTDP-glucose pyrophosphorylase, EC 2.7.7.24
   alpha-D-glucopyranose 1-phosphate + H+ + dTTP -> dTDP-alpha-D-glucose + diphosphate  (system)
   Genes: rfbA
2. dTDP-glucose 4,6-dehydratase;dTDP-D-glucose 4,6-dehydratase;dTDP-glucose-4,6-dehydratase, EC 4.2.1.46
   dTDP-alpha-D-glucose -> dTDP-4-dehydro-6-deoxy-alpha-D-glucopyranose + H2O  (system)
   Genes: rfbB
Subsystem: dTDP-D-forosamine biosynthesis

1. glucose-1-phosphate thymidylyltransferase;dTDP-glucose pyrophosphorylase, EC 2.7.7.24
   alpha-D-glucopyranose 1-phosphate + H+ + dTTP -> dTDP-alpha-D-glucose + diphosphate  (system)
   Genes: rfbA
2. dTDP-glucose 4,6-dehydratase;dTDP-D-glucose 4,6-dehydratase;dTDP-glucose-4,6-dehydratase, EC 4.2.1.46
   dTDP-alpha-D-glucose -> dTDP-4-dehydro-6-deoxy-alpha-D-glucopyranose + H2O  (system)
   Genes: rfbB
Subsystem: dTDP-D-olivose, dTDP-D-oliose and dTDP-D-mycarose biosynthesis

1. glucose-1-phosphate thymidylyltransferase;dTDP-glucose pyrophosphorylase, EC 2.7.7.24
   alpha-D-glucopyranose 1-phosphate + H+ + dTTP -> dTDP-alpha-D-glucose + diphosphate  (system)
   Genes: rfbA
2. dTDP-glucose 4,6-dehydratase;dTDP-D-glucose 4,6-dehydratase;dTDP-glucose-4,6-dehydratase, EC 4.2.1.46
   dTDP-alpha-D-glucose -> dTDP-4-dehydro-6-deoxy-alpha-D-glucopyranose + H2O  (system)
   Genes: rfbB
Subsystem: dTDP-D-ravidosamine and dTDP-4-acetyl-D-ravidosamine biosynthesis

1. glucose-1-phosphate thymidylyltransferase;dTDP-glucose pyrophosphorylase, EC 2.7.7.24
   alpha-D-glucopyranose 1-phosphate + H+ + dTTP -> dTDP-alpha-D-glucose + diphosphate  (system)
   Genes: rfbA
2. dTDP-glucose 4,6-dehydratase;dTDP-D-glucose 4,6-dehydratase;dTDP-glucose-4,6-dehydratase, EC 4.2.1.46
   dTDP-alpha-D-glucose -> dTDP-4-dehydro-6-deoxy-alpha-D-glucopyranose + H2O  (system)
   Genes: rfbB
Subsystem: dTDP-L-megosamine biosynthesis

1. glucose-1-phosphate thymidylyltransferase;dTDP-glucose pyrophosphorylase, EC 2.7.7.24
   alpha-D-glucopyranose 1-phosphate + H+ + dTTP -> dTDP-alpha-D-glucose + diphosphate  (system)
   Genes: rfbA
2. dTDP-glucose 4,6-dehydratase;dTDP-D-glucose 4,6-dehydratase;dTDP-glucose-4,6-dehydratase, EC 4.2.1.46
   dTDP-alpha-D-glucose -> dTDP-4-dehydro-6-deoxy-alpha-D-glucopyranose + H2O  (system)
   Genes: rfbB
Subsystem: dTDP-L-mycarose biosynthesis

1. glucose-1-phosphate thymidylyltransferase;dTDP-glucose pyrophosphorylase, EC 2.7.7.24
   alpha-D-glucopyranose 1-phosphate + H+ + dTTP -> dTDP-alpha-D-glucose + diphosphate  (system)
   Genes: rfbA
2. dTDP-glucose 4,6-dehydratase;dTDP-D-glucose 4,6-dehydratase;dTDP-glucose-4,6-dehydratase, EC 4.2.1.46
   dTDP-alpha-D-glucose -> dTDP-4-dehydro-6-deoxy-alpha-D-glucopyranose + H2O  (system)
   Genes: rfbB
Subsystem: dTDP-L-olivose biosynthesis

1. glucose-1-phosphate thymidylyltransferase;dTDP-glucose pyrophosphorylase, EC 2.7.7.24
   alpha-D-glucopyranose 1-phosphate + H+ + dTTP -> dTDP-alpha-D-glucose + diphosphate  (system)
   Genes: rfbA
2. dTDP-glucose 4,6-dehydratase;dTDP-D-glucose 4,6-dehydratase;dTDP-glucose-4,6-dehydratase, EC 4.2.1.46
   dTDP-alpha-D-glucose -> dTDP-4-dehydro-6-deoxy-alpha-D-glucopyranose + H2O  (system)
   Genes: rfbB
Subsystem: dTDP-N-acetylthomosamine biosynthesis

1. glucose-1-phosphate thymidylyltransferase;dTDP-glucose pyrophosphorylase, EC 2.7.7.24
   alpha-D-glucopyranose 1-phosphate + H+ + dTTP -> dTDP-alpha-D-glucose + diphosphate  (system)
   Genes: rfbA
2. dTDP-glucose 4,6-dehydratase;dTDP-D-glucose 4,6-dehydratase;dTDP-glucose-4,6-dehydratase, EC 4.2.1.46
   dTDP-alpha-D-glucose -> dTDP-4-dehydro-6-deoxy-alpha-D-glucopyranose + H2O  (system)
   Genes: rfbB
Subsystem: dTDP-alpha-D-mycaminose biosynthesis

1. glucose-1-phosphate thymidylyltransferase;dTDP-glucose pyrophosphorylase, EC 2.7.7.24
   alpha-D-glucopyranose 1-phosphate + H+ + dTTP -> dTDP-alpha-D-glucose + diphosphate  (system)
   Genes: rfbA
2. dTDP-glucose 4,6-dehydratase;dTDP-D-glucose 4,6-dehydratase;dTDP-glucose-4,6-dehydratase, EC 4.2.1.46
   dTDP-alpha-D-glucose -> dTDP-4-dehydro-6-deoxy-alpha-D-glucopyranose + H2O  (system)
   Genes: rfbB
Subsystem: dTDP-beta-L-4-epi-vancosamine biosynthesis

1. glucose-1-phosphate thymidylyltransferase;dTDP-glucose pyrophosphorylase, EC 2.7.7.24
   alpha-D-glucopyranose 1-phosphate + H+ + dTTP -> dTDP-alpha-D-glucose + diphosphate  (system)
   Genes: rfbA
2. dTDP-glucose 4,6-dehydratase;dTDP-D-glucose 4,6-dehydratase;dTDP-glucose-4,6-dehydratase, EC 4.2.1.46
   dTDP-alpha-D-glucose -> dTDP-4-dehydro-6-deoxy-alpha-D-glucopyranose + H2O  (system)
   Genes: rfbB
Subsystem: dTDP-beta-L-digitoxose biosynthesis

1. Indole-3-glycerol phosphate lyase;;indoleglycerol phosphate aldolase;indole-3-glycerol phosphate lyase, EC 4.1.2.8
   (1S,2R)-1-C-(indol-3-yl)glycerol 3-phosphate <-> D-glyceraldehyde 3-phosphate + indole  (system)
   Genes: WP_155803883.1
Subsystem: DIBOA-glucoside biosynthesis

1. alanine aminotransferase;alanine:2-oxoglutarate aminotransferase;alanine transaminase;glutamatemdashpyruvate aminotransferase;L-alanine:2-oxoglutarate aminotransferase, EC 2.6.1.2
   2-oxoglutarate + L-alanine <-> L-glutamate + pyruvate  (system)
   Genes: NQ536_RS13345
2. D-lactate dehydrogenase, EC 1.1.1.28
   NADH + H+ + pyruvate -> (R)-lactate + NAD+  (system)
   Genes: NQ536_RS02690
Subsystem: L-alanine degradation II (to D-lactate)

1. D-lactate dehydrogenase, EC 1.1.1.28
   NADH + H+ + pyruvate -> (R)-lactate + NAD+  (system)
   Genes: NQ536_RS02690
Subsystem: vancomycin resistance I

1. dimethylmaleate hydratase, EC 4.2.1.85
   (2R,3S)-2,3-dimethylmalate <-> dimethylmaleate + H2O  (system)
   Genes: leuD or leuC
Subsystem: nicotinate degradation III

1. neryl diphosphate synthase, EC 2.5.1.28
   dimethylallyl diphosphate + isopentenyl diphosphate -> neryl diphosphate + diphosphate  (system)
   Genes: NQ536_RS05735
Subsystem: trichome monoterpenes biosynthesis

1. 2,3-dihydroxy-3-methylvalerate hydro-lyase;(R)-2,3-dihydroxy-3-methylpentanoate dehydratase;dihydroxy-acid dehydratase, EC 4.2.1.9
   (R)-2,3-dihydroxy-3-methylpentanoate -> (S)-3-methyl-2-oxopentanoate + H2O  (system)
   Genes: ilvD
2. (S)-2-aceto-2-hydroxybutanoate synthase;acetohydroxybutanoate synthase;pyruvate:2-oxobutanoate acetaldehydetransferase (decarboxylating), EC 2.2.1.6
   2-oxobutanoate + H+ + pyruvate -> (S)-2-aceto-2-hydroxybutanoate + CO2  (system)
   Genes: ilvB or ilvN or ilvN or ilvB
Subsystem: L-isoleucine biosynthesis II

1. 2,3-dihydroxy-3-methylvalerate hydro-lyase;(R)-2,3-dihydroxy-3-methylpentanoate dehydratase;dihydroxy-acid dehydratase, EC 4.2.1.9
   (R)-2,3-dihydroxy-3-methylpentanoate -> (S)-3-methyl-2-oxopentanoate + H2O  (system)
   Genes: ilvD
2. (S)-2-aceto-2-hydroxybutanoate synthase;acetohydroxybutanoate synthase;pyruvate:2-oxobutanoate acetaldehydetransferase (decarboxylating), EC 2.2.1.6
   2-oxobutanoate + H+ + pyruvate -> (S)-2-aceto-2-hydroxybutanoate + CO2  (system)
   Genes: ilvB or ilvN or ilvN or ilvB
Subsystem: L-isoleucine biosynthesis IV

1. 3-dehydroecdysone-3alpha-reductase
   3-dehydroecdysone + NADPH + H+ -> 3-epiecdysone + NADP+  (system)
   Genes: NQ536_RS02330
   Evidence: PMID 10861234
Subsystem: ecdysteroid metabolism (arthropods)

1. diacylglycerol kinase, EC 2.7.1.107
   ATP + 1,2-Diacyl-sn-glycerol -> ADP + 1-acyl-2-hexadecenoyl-sn-glycero-3-phosphate + H+  (system)
   Genes: NQ536_RS03705
Subsystem: phosphatidate metabolism, as a signaling molecule

1. dGDP kinase, EC 2.7.4.6
   ATP + dGDP -> ADP + dGTP  (system)
   Genes: NQ536_RS10410
Subsystem: guanosine deoxyribonucleotides de novo biosynthesis I

1. dGDP kinase, EC 2.7.4.6
   ATP + dGDP -> ADP + dGTP  (system)
   Genes: NQ536_RS10410
Subsystem: guanosine deoxyribonucleotides de novo biosynthesis II

1. deoxyinosine phosphorylase, EC 2.4.2.1
   2'-deoxyinosine + phosphate <-> 2-deoxy-alpha-D-ribose 1-phosphate + hypoxanthine  (system)
   Genes: NQ536_RS06730
2. deoxyguanosine phosphorylase, EC 2.4.2.1
   2'-deoxyguanosine + phosphate <-> 2-deoxy-alpha-D-ribose 1-phosphate + guanine  (system)
   Genes: NQ536_RS06730
Subsystem: purine deoxyribonucleosides degradation I

1. deoxyinosine phosphorylase, EC 2.4.2.1
   2'-deoxyinosine + phosphate <-> 2-deoxy-alpha-D-ribose 1-phosphate + hypoxanthine  (system)
   Genes: NQ536_RS06730
2. deoxyguanosine phosphorylase, EC 2.4.2.1
   2'-deoxyguanosine + phosphate <-> 2-deoxy-alpha-D-ribose 1-phosphate + guanine  (system)
   Genes: NQ536_RS06730
Subsystem: purine deoxyribonucleosides degradation II

1. 3-deoxy-7-phosphoheptulonate synthase;DAHP synthase, EC 2.5.1.54
   D-erythrose 4-phosphate + phosphoenolpyruvate + H2O <-> 3-deoxy-D-arabino-heptulosonate 7-phosphate + phosphate  (system)
   Genes: NQ536_RS06755
2. 3-dehydroquinate synthase, EC 4.2.3.4
   3-deoxy-D-arabino-heptulosonate 7-phosphate -> 3-dehydroquinate + phosphate  (system)
   Genes: aroB
Subsystem: 3-dehydroquinate biosynthesis I

1. N6-L-threonylcarbamoyladenine synthase, EC 2.3.1.234
   (L-threonylcarbamoyl)adenylate + 16S -rRNA adenine -> AMP + N6-L-threonylcarbamoyladenine37-tRNAs  (system)
   Genes: tsaD
Subsystem: N6-L-threonylcarbamoyladenosine37-modified tRNA biosynthesis

1. octopine oxidase
   an oxidized electron carrier + D-octopine + H2O -> L-arginine + A(H2) + pyruvate  (system)
   Genes: WP_044997794.1
Subsystem: octopine degradation

1. cytidine deaminase, EC 3.5.4.5
   cytidine + H+ + H2O -> ammonium + uridine  (system)
   Genes: NQ536_RS07875
2. uridine phosphorylase, EC 2.4.2.2, 2.4.2.3
   phosphate + uridine <-> alpha-D-ribose-1-phosphate + uracil  (system)
   Genes: udp
Subsystem: pyrimidine ribonucleosides degradation

1. cytidine deaminase, EC 3.5.4.5
   cytidine + H+ + H2O -> ammonium + uridine  (system)
   Genes: NQ536_RS07875
Subsystem: pyrimidine ribonucleosides salvage I

1. cytidine deaminase, EC 3.5.4.5
   cytidine + H+ + H2O -> ammonium + uridine  (system)
   Genes: NQ536_RS07875
Subsystem: pyrimidine ribonucleosides salvage II

1. 2'-deoxycytidine deaminase, EC 3.5.4.5
   2'-deoxycytidine + H+ + H2O -> ammonium + 2'-deoxyuridine  (system)
   Genes: NQ536_RS07875
Subsystem: pyrimidine deoxyribonucleosides degradation

1. 2'-deoxycytidine deaminase, EC 3.5.4.5
   2'-deoxycytidine + H+ + H2O -> ammonium + 2'-deoxyuridine  (system)
   Genes: NQ536_RS07875
2. dTMP synthase;thymidylate synthase;5,10-methylenetetrahydrofolate:dUMP C-methyltransferase, EC 2.1.1.45
   dUMP + (-)CH2H4folate -> DIHYDROFOLATE-GLU-N + dTMP  (system)
   Genes: thyA
Subsystem: pyrimidine deoxyribonucleosides salvage

1. cystathionine beta-lyase;L-cystathionine beta-lyase, EC 4.4.1.13
   L-cystathionine + H2O -> ammonium + L-homocysteine + pyruvate  (system)
   Genes: NQ536_RS01980
Subsystem: homocysteine and cysteine interconversion

1. CTP synthetase;CTP synthase, EC 6.3.4.2
   ATP + L-glutamine + UTP + H2O -> ADP + CTP + L-glutamate + 2 H+ + phosphate  (system)
   Genes: NQ536_RS03300
Subsystem: UTP and CTP dephosphorylation I

1. CTP synthetase;CTP synthase, EC 6.3.4.2
   ATP + L-glutamine + UTP + H2O -> ADP + CTP + L-glutamate + 2 H+ + phosphate  (system)
   Genes: NQ536_RS03300
Subsystem: UTP and CTP dephosphorylation II

1. citrate synthase, EC 2.3.3.16, 2.3.3.1
   acetyl-CoA + oxaloacetate + H2O -> citrate + CoA + H+  (system)
   Genes: NQ536_RS10545 or NQ536_RS00585 or NQ536_RS11665
2. isocitrate dehydrogenase;NADP-dependent isocitrate dehydrogenase;NADP+-dependent isocitrate dehydrogenase, EC 1.1.1.42
   NADP+ + D-threo-isocitrate <-> 2-oxoglutarate + CO2 + NADPH  (system)
   Genes: NQ536_RS03925
Subsystem: L-glutamine biosynthesis III

1. citrate synthase, EC 2.3.3.16, 2.3.3.1
   acetyl-CoA + oxaloacetate + H2O -> citrate + CoA + H+  (system)
   Genes: NQ536_RS10545 or NQ536_RS00585 or NQ536_RS11665
Subsystem: glyoxylate cycle

1. chorismate mutase, EC 5.4.99.5
   chorismate <-> prephenate  (system)
   Genes: NQ536_RS09065
2. prephenate dehydratase, EC 4.2.1.51
   prephenate + H+ <-> CO2 + 3-phenyl-2-oxopropanoate + H2O  (system)
   Genes: NQ536_RS09065
Subsystem: L-phenylalanine biosynthesis I

1. chorismate mutase, EC 5.4.99.5
   chorismate <-> prephenate  (system)
   Genes: NQ536_RS09065
Subsystem: L-phenylalanine biosynthesis II

1. chorismate mutase, EC 5.4.99.5
   chorismate <-> prephenate  (system)
   Genes: NQ536_RS09065
Subsystem: L-tyrosine biosynthesis I

1. chorismate mutase, EC 5.4.99.5
   chorismate <-> prephenate  (system)
   Genes: NQ536_RS09065
2. arogenate dehydrogenase, EC 1.3.1.78
   L-arogenate + NADP+ -> CO2 + NADPH + L-tyrosine  (system)
   Genes: NQ536_RS04190
Subsystem: L-tyrosine biosynthesis II

1. chorismate mutase, EC 5.4.99.5
   chorismate <-> prephenate  (system)
   Genes: NQ536_RS09065
Subsystem: L-tyrosine biosynthesis III

1. chorismate mutase, EC 5.4.99.5
   chorismate <-> prephenate  (system)
   Genes: NQ536_RS09065
Subsystem: bacilysin biosynthesis

1. chorismate mutase, EC 5.4.99.5
   chorismate <-> prephenate  (system)
   Genes: NQ536_RS09065
Subsystem: salinosporamide A biosynthesis

1. glycocholate hydrolase, EC 3.5.1.24
   glycocholate + H2O -> cholate + glycine  (system)
   Genes: bsh
Subsystem: glycocholate metabolism (bacteria)

1. choline kinase, EC 2.7.1.32
   ATP + choline -> ADP + phosphocholine + H+  (system)
   Genes: NQ536_RS00965
2. choline-phosphate cytidylyltransferase;CTP:phosphocholine cytidylyltransferase;cholinephosphate cytidylyltransferase, EC 2.7.7.15
   CTP + phosphocholine + H+ -> CDP-choline + diphosphate  (system)
   Genes: NQ536_RS00965
Subsystem: cell-surface glycoconjugate-linked phosphocholine biosynthesis

1. choline kinase, EC 2.7.1.32
   ATP + choline -> ADP + phosphocholine + H+  (system)
   Genes: NQ536_RS00965
2. choline-phosphate cytidylyltransferase;CTP:phosphocholine cytidylyltransferase;cholinephosphate cytidylyltransferase, EC 2.7.7.15
   CTP + phosphocholine + H+ -> CDP-choline + diphosphate  (system)
   Genes: NQ536_RS00965
Subsystem: phosphatidylcholine biosynthesis I

1. choline kinase, EC 2.7.1.32
   ATP + choline -> ADP + phosphocholine + H+  (system)
   Genes: NQ536_RS00965
2. choline-phosphate cytidylyltransferase;CTP:phosphocholine cytidylyltransferase;cholinephosphate cytidylyltransferase, EC 2.7.7.15
   CTP + phosphocholine + H+ -> CDP-choline + diphosphate  (system)
   Genes: NQ536_RS00965
Subsystem: plasmalogen biosynthesis

1. CMP kinase;cytidine monophosphate kinase, EC 2.7.4.14, 2.7.4.25
   ATP + CMP <-> ADP + CDP  (system)
   Genes: cmk
2. CDP kinase, EC 2.7.4.6
   ATP + CDP -> ADP + CTP  (system)
   Genes: NQ536_RS10410
Subsystem: CMP phosphorylation

1. UTP diphosphatase;UTP pyrophosphatase, EC 3.6.1.9
   UTP + H2O -> diphosphate + H+ + UMP  (system)
   Genes: NQ536_RS00420
   Evidence: PMID 12218018
Subsystem: tunicamycin biosynthesis

1. cardiolipin synthase
   2 L-1-PHOSPHATIDYL-GLYCEROL -> CARDIOLIPIN + glycerol  (system)
   Genes: cls
2. CDP-diacylglycerol glycerol-3-phosphate 3-phosphatidyltransferase;phosphatidylglycerophosphate synthase;CDP-diacylglycerol--glycerol-3-phosphate 3-phosphatidyltransferase;phosphatidylglycerolphosphate synthase, EC 2.7.8.5
   CDP-DAG + sn-glycerol 3-phosphate -> CMP + 1-(3-sn-phosphatidyl)-sn-glycerol 3-phosphate + H+  (system)
   Genes: pgsA
Subsystem: cardiolipin biosynthesis I

1. lactose beta-galactosidase;lactose galactohydrolase;lactase, EC 3.2.1.108
   LACT + H2O -> beta-D-galactopyranose + D-Glucose  (system)
   Genes: NQ536_RS00920 or NQ536_RS11330
Subsystem: lactose degradation III

1. aspartate kinase;aspartokinase, EC 2.7.2.4
   ATP + L-aspartate -> ADP + L-aspartyl-4-phosphate  (system)
   Genes: NQ536_RS10040 or NQ536_RS11850
2. aspartate semialdehyde dehydrogenase;aspartate-beta-semialdehyde dehydrogenase;aspartate-semialdehyde dehydrogenase, EC 1.2.1.11
   L-aspartate 4-semialdehyde + NADP+ + phosphate <-> L-aspartyl-4-phosphate + NADPH + H+  (system)
   Genes: asd
Subsystem: 3-dehydroquinate biosynthesis II (archaea)

1. aspartate kinase;aspartokinase, EC 2.7.2.4
   ATP + L-aspartate -> ADP + L-aspartyl-4-phosphate  (system)
   Genes: NQ536_RS10040 or NQ536_RS11850
2. aspartate semialdehyde dehydrogenase;aspartate-beta-semialdehyde dehydrogenase;aspartate-semialdehyde dehydrogenase, EC 1.2.1.11
   L-aspartate 4-semialdehyde + NADP+ + phosphate <-> L-aspartyl-4-phosphate + NADPH + H+  (system)
   Genes: asd
Subsystem: L-homoserine biosynthesis

1. aspartate kinase;aspartokinase, EC 2.7.2.4
   ATP + L-aspartate -> ADP + L-aspartyl-4-phosphate  (system)
   Genes: NQ536_RS10040 or NQ536_RS11850
2. aspartate semialdehyde dehydrogenase;aspartate-beta-semialdehyde dehydrogenase;aspartate-semialdehyde dehydrogenase, EC 1.2.1.11
   L-aspartate 4-semialdehyde + NADP+ + phosphate <-> L-aspartyl-4-phosphate + NADPH + H+  (system)
   Genes: asd
Subsystem: grixazone biosynthesis

1. aspartate kinase;aspartokinase, EC 2.7.2.4
   ATP + L-aspartate -> ADP + L-aspartyl-4-phosphate  (system)
   Genes: NQ536_RS10040 or NQ536_RS11850
2. aspartate semialdehyde dehydrogenase;aspartate-beta-semialdehyde dehydrogenase;aspartate-semialdehyde dehydrogenase, EC 1.2.1.11
   L-aspartate 4-semialdehyde + NADP+ + phosphate <-> L-aspartyl-4-phosphate + NADPH + H+  (system)
   Genes: asd
Subsystem: spermidine biosynthesis II

1. arginosuccinate synthetase;argininosuccinate synthase, EC 6.3.4.5
   ATP + L-aspartate + L-citrulline -> AMP + L-arginino-succinate + diphosphate + H+  (system)
   Genes: NQ536_RS04265
2. argininosuccinate lyase;argininosuccinase, EC 4.3.2.1
   L-arginino-succinate <-> L-arginine + fumarate  (system)
   Genes: argH
Subsystem: nitric oxide biosynthesis II (mammals)

1. anthranilate synthase, EC 4.1.3.27
   chorismate + L-glutamine <-> anthranilate + L-glutamate + H+ + pyruvate  (system)
   Genes: NQ536_RS13615 or NQ536_RS13610 or trpD
Subsystem: 4-hydroxy-2(1H)-quinolone biosynthesis

1. anthranilate synthase, EC 4.1.3.27
   chorismate + L-glutamine <-> anthranilate + L-glutamate + H+ + pyruvate  (system)
   Genes: NQ536_RS13615 or NQ536_RS13610 or trpD
Subsystem: acridone alkaloid biosynthesis

1. alpha-galactosidase;melibiose alpha-galactosidase, EC 3.2.1.22
   melibiose + H2O -> Galactose + D-Glucose  (system)
   Genes: NQ536_RS02020 or NQ536_RS01720 or NQ536_RS11550 or NQ536_RS00200
   Evidence: PMID 5418105, 976079
Subsystem: melibiose degradation

1. alanine racemase, EC 5.1.1.1
   L-alanine <-> D-alanine  (system)
   Genes: alr or alr
Subsystem: L-alanine biosynthesis I

1. alanine racemase, EC 5.1.1.1
   L-alanine <-> D-alanine  (system)
   Genes: alr or alr
Subsystem: L-alanine degradation I

1. alanine aminotransferase;alanine:2-oxoglutarate aminotransferase;alanine transaminase;glutamatemdashpyruvate aminotransferase;L-alanine:2-oxoglutarate aminotransferase, EC 2.6.1.2
   2-oxoglutarate + L-alanine <-> L-glutamate + pyruvate  (system)
   Genes: NQ536_RS13345
2. aspartate aminotransferase;aspartate transaminase, EC 2.6.1.1
   2-oxoglutarate + L-aspartate <-> L-glutamate + oxaloacetate  (system)
   Genes: NQ536_RS00425
Subsystem: C4 photosynthetic carbon assimilation cycle, NAD-ME type

1. alanine aminotransferase;alanine:2-oxoglutarate aminotransferase;alanine transaminase;glutamatemdashpyruvate aminotransferase;L-alanine:2-oxoglutarate aminotransferase, EC 2.6.1.2
   2-oxoglutarate + L-alanine <-> L-glutamate + pyruvate  (system)
   Genes: NQ536_RS13345
Subsystem: L-alanine biosynthesis II

1. alanine aminotransferase;alanine:2-oxoglutarate aminotransferase;alanine transaminase;glutamatemdashpyruvate aminotransferase;L-alanine:2-oxoglutarate aminotransferase, EC 2.6.1.2
   2-oxoglutarate + L-alanine <-> L-glutamate + pyruvate  (system)
   Genes: NQ536_RS13345
Subsystem: L-alanine degradation III

1. adenylylsulfate reductase;APS reductase, EC 1.8.99.2
   AMP + an oxidized electron carrier + 2 H+ + sulfite <-> adenosine 5'-phosphosulfate + A(H2)  (system)
   Genes: NQ536_RS01860
2. sulfate adenylyltransferase;ATP sulfurylase, EC 2.7.7.4
   ATP + H+ + sulfate <-> adenosine 5'-phosphosulfate + diphosphate  (system)
   Genes: NQ536_RS01875 or cysD
Subsystem: dissimilatory sulfate reduction I (to hydrogen sufide))

1. adenylylsulfate reductase;APS reductase, EC 1.8.99.2
   AMP + an oxidized electron carrier + 2 H+ + sulfite <-> adenosine 5'-phosphosulfate + A(H2)  (system)
   Genes: NQ536_RS01860
2. sulfate adenylyltransferase;ATP sulfurylase, EC 2.7.7.4
   ATP + H+ + sulfate <-> adenosine 5'-phosphosulfate + diphosphate  (system)
   Genes: NQ536_RS01875 or cysD
Subsystem: dissimilatory sulfate reduction II (to thiosulfate)

1. adenylylsulfate reductase;APS reductase, EC 1.8.99.2
   AMP + an oxidized electron carrier + 2 H+ + sulfite <-> adenosine 5'-phosphosulfate + A(H2)  (system)
   Genes: NQ536_RS01860
Subsystem: sulfite oxidation II

1. adenylylsulfate reductase;APS reductase, EC 1.8.99.2
   AMP + an oxidized electron carrier + 2 H+ + sulfite <-> adenosine 5'-phosphosulfate + A(H2)  (system)
   Genes: NQ536_RS01860
2. sulfate adenylyltransferase;ATP sulfurylase, EC 2.7.7.4
   ATP + H+ + sulfate <-> adenosine 5'-phosphosulfate + diphosphate  (system)
   Genes: NQ536_RS01875 or cysD
Subsystem: sulfite oxidation III

1. adenine phosphoribosyltransferase, EC 2.4.2.7
   adenine + 5-phospho-alpha-D-ribose 1-diphosphate -> AMP + diphosphate  (system)
   Genes: NQ536_RS13130
Subsystem: (aminomethyl)phosphonate degradation

1. adenine phosphoribosyltransferase, EC 2.4.2.7
   adenine + 5-phospho-alpha-D-ribose 1-diphosphate -> AMP + diphosphate  (system)
   Genes: NQ536_RS13130
Subsystem: adenine and adenosine salvage I

1. adenine phosphoribosyltransferase, EC 2.4.2.7
   adenine + 5-phospho-alpha-D-ribose 1-diphosphate -> AMP + diphosphate  (system)
   Genes: NQ536_RS13130
Subsystem: adenine and adenosine salvage II

1. adenine phosphoribosyltransferase, EC 2.4.2.7
   adenine + 5-phospho-alpha-D-ribose 1-diphosphate -> AMP + diphosphate  (system)
   Genes: NQ536_RS13130
Subsystem: glyphosate degradation III

1. S-adenosylhomocysteine nucleosidase, EC 3.2.2.9
   S-adenosyl-L-homocysteine + H2O -> adenine + S-ribosyl-L-homocysteine  (system)
   Genes: NQ536_RS05480
2. S-ribosylhomocysteine lyase, EC 4.4.1.21
   S-ribosyl-L-homocysteine -> autoinducer 2 + L-homocysteine  (system)
   Genes: NQ536_RS05485
Subsystem: L-cysteine biosynthesis VI (from L-methionine)

1. S-adenosylhomocysteine nucleosidase, EC 3.2.2.9
   S-adenosyl-L-homocysteine + H2O -> adenine + S-ribosyl-L-homocysteine  (system)
   Genes: NQ536_RS05480
2. S-ribosylhomocysteine lyase, EC 4.4.1.21
   S-ribosyl-L-homocysteine -> autoinducer 2 + L-homocysteine  (system)
   Genes: NQ536_RS05485
Subsystem: autoinducer AI-2 biosynthesis I

1. S-adenosylhomocysteine nucleosidase, EC 3.2.2.9
   S-adenosyl-L-homocysteine + H2O -> adenine + S-ribosyl-L-homocysteine  (system)
   Genes: NQ536_RS05480
2. S-ribosylhomocysteine lyase, EC 4.4.1.21
   S-ribosyl-L-homocysteine -> autoinducer 2 + L-homocysteine  (system)
   Genes: NQ536_RS05485
Subsystem: autoinducer AI-2 biosynthesis II (Vibrio)

1. serine acetyltransferase;serine O-acetyltransferase, EC 2.3.1.30
   acetyl-CoA + L-serine -> O-acetyl-L-serine + CoA  (system)
   Genes: NQ536_RS10810
2. cysteine synthase;L-cysteine synthase;O-acetylserine sulfhydrylase, EC 2.5.1.47
   O-acetyl-L-serine + hydrogen sulfide <-> acetate + L-cysteine + H+  (system)
   Genes: cysK or cysK or cysK
Subsystem: L-cysteine biosynthesis I

1. acetylornithine aminotransferase;acetylornithine transaminase;N-acetylornithine aminotransferase, EC 2.6.1.11
   2-oxoglutarate + N-acetyl-L-ornithine <-> N-acetyl-L-glutamate 5-semialdehyde + L-glutamate  (system)
   Genes: NQ536_RS04615
Subsystem: L-ornithine biosynthesis I

1. O-acetylhomoserine sulfhydrylase, EC 2.5.1.49
   O-acetyl-L-homoserine + hydrogen sulfide <-> acetate + L-homocysteine + H+  (system)
   Genes: NQ536_RS02030 or NQ536_RS01890 or NQ536_RS02745
Subsystem: L-homocysteine biosynthesis

1. acetyl-CoA C-acetyltransferase;acetoacetyl-CoA thiolase;acetyl-CoA acetyltransferase;acetoacetyl-CoA beta-ketothiolase, EC 2.3.1.9
   2 acetyl-CoA <-> acetoacetyl-CoA + CoA  (system)
   Genes: NQ536_RS07090
2. (S)-3-hydroxybutyryl-CoA dehydrogenase;hydroxybutyryl-coA dehydrogenase;(S)-3-hydroxybutanoyl-CoA dehydrogeanse, EC 1.1.1.35
   NAD+ + (S)-3-hydroxybutanoyl-CoA <-> acetoacetyl-CoA + NADH + H+  (system)
   Genes: NQ536_RS07080
Subsystem: (R)- and (S)-3-hydroxybutanoate biosynthesis (engineered)

1. acetyl-CoA C-acetyltransferase;acetoacetyl-CoA thiolase;acetyl-CoA acetyltransferase;acetoacetyl-CoA beta-ketothiolase, EC 2.3.1.9
   2 acetyl-CoA <-> acetoacetyl-CoA + CoA  (system)
   Genes: NQ536_RS07090
2. (S)-3-hydroxybutyryl-CoA dehydrogenase;hydroxybutyryl-coA dehydrogenase;(S)-3-hydroxybutanoyl-CoA dehydrogeanse, EC 1.1.1.35
   NAD+ + (S)-3-hydroxybutanoyl-CoA <-> acetoacetyl-CoA + NADH + H+  (system)
   Genes: NQ536_RS07080
Subsystem: 2-methylpropene degradation

1. acetyl-CoA C-acetyltransferase;acetoacetyl-CoA thiolase;acetyl-CoA acetyltransferase;acetoacetyl-CoA beta-ketothiolase, EC 2.3.1.9
   2 acetyl-CoA <-> acetoacetyl-CoA + CoA  (system)
   Genes: NQ536_RS07090
Subsystem: acetoacetate degradation (to acetyl CoA)

1. acetyl-CoA C-acetyltransferase;acetoacetyl-CoA thiolase;acetyl-CoA acetyltransferase;acetoacetyl-CoA beta-ketothiolase, EC 2.3.1.9
   2 acetyl-CoA <-> acetoacetyl-CoA + CoA  (system)
   Genes: NQ536_RS07090
2. butyryl-CoA dehydrogenase;butanoyl-CoA dehydrogenase, EC 1.3.8.1
   butanoyl-CoA + ETF-Oxidized + H+ <-> crotonyl-CoA + ETF-Reduced  (system)
   Genes: NQ536_RS07075
   Evidence: PMID 13130521, 13319294, 13130522, 7601336
Subsystem: acetyl-CoA fermentation to butanoate II

1. acetyl-CoA C-acetyltransferase;acetoacetyl-CoA thiolase;acetyl-CoA acetyltransferase;acetoacetyl-CoA beta-ketothiolase, EC 2.3.1.9
   2 acetyl-CoA <-> acetoacetyl-CoA + CoA  (system)
   Genes: NQ536_RS07090
Subsystem: ethylmalonyl-CoA pathway

1. acetyl-CoA C-acetyltransferase;acetoacetyl-CoA thiolase;acetyl-CoA acetyltransferase;acetoacetyl-CoA beta-ketothiolase, EC 2.3.1.9
   2 acetyl-CoA <-> acetoacetyl-CoA + CoA  (system)
   Genes: NQ536_RS07090
Subsystem: isoprene biosynthesis II (engineered)

1. pyruvate synthase;pyruvate:ferredoxin oxidoreductase;pyruvate ferredoxin oxidoreductase;pyruvate-ferredoxin oxidoreductase, EC 1.2.7.1
   CoA + 2 Oxidized-ferredoxins + pyruvate <-> acetyl-CoA + CO2 + H+ + 2 Reduced-ferredoxins  (system)
   Genes: NQ536_RS04405 or NQ536_RS04410 or NQ536_RS04420
2. acetyl-CoA C-acetyltransferase;acetoacetyl-CoA thiolase;acetyl-CoA acetyltransferase;acetoacetyl-CoA beta-ketothiolase, EC 2.3.1.9
   2 acetyl-CoA <-> acetoacetyl-CoA + CoA  (system)
   Genes: NQ536_RS07090
Subsystem: isopropanol biosynthesis (engineered)

1. acetyl-CoA C-acetyltransferase;acetoacetyl-CoA thiolase;acetyl-CoA acetyltransferase;acetoacetyl-CoA beta-ketothiolase, EC 2.3.1.9
   2 acetyl-CoA <-> acetoacetyl-CoA + CoA  (system)
   Genes: NQ536_RS07090
Subsystem: ketogenesis

1. acetyl-CoA C-acetyltransferase;acetoacetyl-CoA thiolase;acetyl-CoA acetyltransferase;acetoacetyl-CoA beta-ketothiolase, EC 2.3.1.9
   2 acetyl-CoA <-> acetoacetyl-CoA + CoA  (system)
   Genes: NQ536_RS07090
Subsystem: ketolysis

1. acetyl-CoA C-acetyltransferase;acetoacetyl-CoA thiolase;acetyl-CoA acetyltransferase;acetoacetyl-CoA beta-ketothiolase, EC 2.3.1.9
   2 acetyl-CoA <-> acetoacetyl-CoA + CoA  (system)
   Genes: NQ536_RS07090
2. (S)-3-hydroxybutyryl-CoA dehydrogenase;hydroxybutyryl-coA dehydrogenase;(S)-3-hydroxybutanoyl-CoA dehydrogeanse, EC 1.1.1.35
   NAD+ + (S)-3-hydroxybutanoyl-CoA <-> acetoacetyl-CoA + NADH + H+  (system)
   Genes: NQ536_RS07080
Subsystem: methyl tert-butyl ether degradation

1. acetyl-CoA C-acetyltransferase;acetoacetyl-CoA thiolase;acetyl-CoA acetyltransferase;acetoacetyl-CoA beta-ketothiolase, EC 2.3.1.9
   2 acetyl-CoA <-> acetoacetyl-CoA + CoA  (system)
   Genes: NQ536_RS07090
Subsystem: mevalonate pathway I

1. acetyl-CoA C-acetyltransferase;acetoacetyl-CoA thiolase;acetyl-CoA acetyltransferase;acetoacetyl-CoA beta-ketothiolase, EC 2.3.1.9
   2 acetyl-CoA <-> acetoacetyl-CoA + CoA  (system)
   Genes: NQ536_RS07090
Subsystem: mevalonate pathway II (archaea)